leucine synthesis, valine synthesis in Arabidopsis thaliana
Subsystem of Arnold2014_fum2_Cntl_Loopless_Cyclic_D0 (HAHerrmann/FluxSamplingCol0Fum2), a genome-scale metabolic model of Arabidopsis thaliana. It holds 4 reactions and 4 genes.

1. AL synthase (ALS3_h), EC 2.2.1.6
   Pyruvate + 2-(alpha-Hydroxyethyl)thiamine diphosphate -> 2-Acetolactate + ThPP, Thiamine pyrophosphate  (chloroplast)
   Genes: 2*(CSR1) Closed in the default model.

2. Ketol-acid reductoisomerase (KARI3_h), EC 1.1.1.86
   2-Acetolactate -> 3-Hydroxy-3-methyl-2-oxobutanoic acid  (chloroplast)
   Genes: AT3G58610 Closed in the default model.

3. Ketol-acid reductoisomerase (KARI4_h), EC 1.1.1.86
   3-Hydroxy-3-methyl-2-oxobutanoic acid + Nicotinamide adenine dinucleotide phosphate - reduced + H+, proton -> 2,3-Dihydroxy-3-methylbutanoate + Nicotinamide adenine dinucleotide phosphate  (chloroplast)
   Genes: AT3G58610 Closed in the default model.

4. DH-acid dehydratase (DHADA2_h), EC 4.2.1.9
   2,3-Dihydroxy-3-methylbutanoate -> H2O, water + 3-Methyl-2-oxobutanoate  (chloroplast)
   Genes: AT3G23940 Closed in the default model.